Citrate cycle (TCA cycle) - Chlamydia trachomatis L1/115
KEGG pathway ctlj00020
Organism: Chlamydia trachomatis L1/115 (Prokaryotes > Bacteria > Chlamydiota > Chlamydia)
Derived from the reference map by orthology, which does not show that the pathway is active here.
Class: Metabolism > Carbohydrate metabolism

Citrate cycle, second carbon oxidation, 2-oxoglutarate => oxaloacetate (module M00011, complete in this genome)
1. 2-Oxoglutarate + Enzyme N6-(lipoyl)lysine => [Dihydrolipoyllysine-residue succinyltransferase] S-succinyldihydrolipoyllysine. 2-Oxoglutarate + Thiamin diphosphate <=> 3-Carboxy-1-hydroxypropyl-ThPP + CO2 (R00621, EC 1.2.4.2). Catalysed by 2-oxoglutarate dehydrogenase E1 component: L1115_00056. Then: 3-Carboxy-1-hydroxypropyl-ThPP + Enzyme N6-(lipoyl)lysine <=> [Dihydrolipoyllysine-residue succinyltransferase] S-succinyldihydrolipoyllysine + Thiamin diphosphate (R03316, EC 1.2.4.2). Catalysed by 2-oxoglutarate dehydrogenase E1 component: L1115_00056. Alternatively: 2-Oxoglutarate + Enzyme N6-(lipoyl)lysine <=> [Dihydrolipoyllysine-residue succinyltransferase] S-succinyldihydrolipoyllysine + CO2 (R01700, EC 1.2.4.2). Catalysed by 2-oxoglutarate dehydrogenase E1 component: L1115_00056.
2. [Dihydrolipoyllysine-residue succinyltransferase] S-succinyldihydrolipoyllysine <=> Succinyl-CoA + Enzyme N6-(dihydrolipoyl)lysine. Succinyl-CoA + Enzyme N6-(dihydrolipoyl)lysine <=> CoA + [Dihydrolipoyllysine-residue succinyltransferase] S-succinyldihydrolipoyllysine (R02570, EC 2.3.1.61). Catalysed by 2-oxoglutarate dehydrogenase E2 component (dihydrolipoamide succinyltransferase): L1115_00057, L1115_00415.
3. Enzyme N6-(dihydrolipoyl)lysine <=> Enzyme N6-(lipoyl)lysine. Enzyme N6-(dihydrolipoyl)lysine + NAD+ <=> Enzyme N6-(lipoyl)lysine + NADH + H+ (R07618, EC 1.8.1.4). Catalysed by dihydrolipoyl dehydrogenase: L1115_00585.
4. Succinyl-CoA <=> Succinate. ATP + Succinate + CoA <=> ADP + Orthophosphate + Succinyl-CoA (R00405, EC 6.2.1.5). Catalysed by succinyl-CoA synthetase alpha subunit: L1115_00875; succinyl-CoA synthetase beta subunit: L1115_00874.
5. Succinate <=> Fumarate. Quinone + Succinate <=> Hydroquinone + Fumarate (R02164, EC 1.3.5.1). Catalysed by succinate dehydrogenase flavoprotein subunit: L1115_00620; succinate dehydrogenase iron-sulfur subunit: L1115_00619; succinate dehydrogenase cytochrome b subunit: L1115_00621.
6. Fumarate <=> (S)-Malate. (S)-Malate <=> Fumarate + H2O (R01082, EC 4.2.1.2). Catalysed by fumarate hydratase, class II: L1115_00912.
7. (S)-Malate <=> Oxaloacetate. (S)-Malate + NAD+ <=> Oxaloacetate + NADH + H+ (R00342, EC 1.1.1.37). Catalysed by malate dehydrogenase: L1115_00390.

Pyruvate oxidation, pyruvate => acetyl-CoA (module M00307, complete in this genome)
1. Pyruvate + Thiamin diphosphate => 2-(alpha-Hydroxyethyl)thiamine diphosphate. Pyruvate + Thiamin diphosphate <=> 2-(alpha-Hydroxyethyl)thiamine diphosphate + CO2 (R00014, EC 1.2.4.1). Catalysed by pyruvate dehydrogenase E1 component subunit alpha: L1115_00251; pyruvate dehydrogenase E1 component subunit beta: L1115_00252.
2. 2-(alpha-Hydroxyethyl)thiamine diphosphate + Enzyme N6-(lipoyl)lysine <=> [Dihydrolipoyllysine-residue acetyltransferase] S-acetyldihydrolipoyllysine + Thiamin diphosphate (R03270, EC 1.2.4.1). Catalysed by pyruvate dehydrogenase E1 component subunit alpha: L1115_00251; pyruvate dehydrogenase E1 component subunit beta: L1115_00252.
3. [Dihydrolipoyllysine-residue acetyltransferase] S-acetyldihydrolipoyllysine <=> Acetyl-CoA + Enzyme N6-(dihydrolipoyl)lysine. Acetyl-CoA + Enzyme N6-(dihydrolipoyl)lysine <=> CoA + [Dihydrolipoyllysine-residue acetyltransferase] S-acetyldihydrolipoyllysine (R02569, EC 2.3.1.12). Catalysed by pyruvate dehydrogenase E2 component (dihydrolipoyllysine-residue acetyltransferase): L1115_00253.
* Alternative to steps 1-3: Pyruvate => Acetyl-CoA. Pyruvate + CoA + NAD+ <=> Acetyl-CoA + CO2 + NADH + H+ (R00209, EC 1.2.1.104). Catalysed by pyruvate dehydrogenase E1 component subunit alpha: L1115_00251; pyruvate dehydrogenase E1 component subunit beta: L1115_00252; dihydrolipoyl dehydrogenase: L1115_00585; pyruvate dehydrogenase E2 component (dihydrolipoyllysine-residue acetyltransferase): L1115_00253.
4. Enzyme N6-(dihydrolipoyl)lysine <=> Enzyme N6-(lipoyl)lysine. Reaction R07618 (L1115_00585), as in step 3 of module M00011.

Further reactions
* Oxaloacetate => Phosphoenolpyruvate. GTP + Oxaloacetate <=> GDP + Phosphoenolpyruvate + CO2 (R00431, EC 4.1.1.32). Catalysed by phosphoenolpyruvate carboxykinase (GTP): L1115_00751.
* Oxaloacetate => Phosphoenolpyruvate. ITP + Oxaloacetate <=> IDP + Phosphoenolpyruvate + CO2 (R00726, EC 4.1.1.32). Catalysed by phosphoenolpyruvate carboxykinase (GTP): L1115_00751.

Modules complete in this genome
* Citrate cycle, second carbon oxidation, 2-oxoglutarate => oxaloacetate (M00011)
* Pyruvate oxidation, pyruvate => acetyl-CoA (M00307)
